One subsystem of AGORA 1.03 Bacteroides ovatus SD CC 2a, a genome-scale metabolic model of Bacteroides ovatus SD CC 2a: 15 reactions and 17 genes.

reaction | equation | compartment | EC | gene rule | PMID
arabinose-5-phosphate isomerase | D-ribulose 5-phosphate(2-) ⇌ D-Arabinose 5-phosphate | cytosol | 5.3.1.13 | 702444.3.peg.1426 | -
L-arabinitol:NADP oxidoreductase | L-arabinitol + NADP+ ⇌ L-arabinose + H+ + NADPH | cytosol | - | 702444.3.peg.2822 | -
L-arabinose isomerase | L-arabinose ⇌ L-Ribulose | cytosol | 5.3.1.4, 5.3.1.5 | 702444.3.peg.1731 | -
altronate hydrolase | D-Altronate → 2-Dehydro-3-deoxy-D-gluconate + H2O | cytosol | 4.2.1.7 | 702444.3.peg.657 | -
2-dehydro-3-deoxygluconokinase | 2-Dehydro-3-deoxy-D-gluconate + ATP → 2-Dehydro-3-deoxy-D-gluconate 6-phosphate + ADP + H+ | cytosol | 2.7.1.178, 2.7.1.45 | 702444.3.peg.655 | -
glucuronate isomerase (D-glucuronate) | D-glucuronate ⇌ D-Fructuronate | cytosol | 5.3.1.12 | 702444.3.peg.3850 | -
Mannonate oxidoreductase | D-Mannonate + NAD+ ⇌ D-Fructuronate + H+ + NADH | cytosol | 1.1.1.57 | 702444.3.peg.3685 or 702444.3.peg.844 | -
glucuronate isomerase (D-galacturonate) | D-Galacturonate ⇌ D-Tagaturonate | cytosol | 5.3.1.12 | 702444.3.peg.3850 | -
tagaturonate reductase | D-Altronate + NAD+ ⇌ H+ + NADH + D-Tagaturonate | cytosol | 1.1.1.58 | 702444.3.peg.3852 | -
D-mannonate hydrolyase | D-Mannonate → 2-Dehydro-3-deoxy-D-gluconate + H2O | cytosol | 4.2.1.8 | 702444.3.peg.3686 or 702444.3.peg.843 | -
L-ribulose-5-phosphate 3-epimerase | L-Ribulose 5-phosphate ⇌ L-Xylulose 5-phosphate | cytosol | - | 702444.3.peg.550 | -
L-ribulose-phosphate 4-epimerase | L-Ribulose 5-phosphate ⇌ D-xylulose 5-phosphate(2-) | cytosol | 5.1.3.4 | 702444.3.peg.1732 | -
Rhamnulokinase | ATP + L-xylulose ⇌ ADP + H+ + L-Xylulose 1-phosphate | cytosol | - | 702444.3.peg.1407 | -
UDPglucoseNAD+ oxidoreductase | H2O + 2 NAD+ + UDPglucose ⇌ 3 H+ + 2 NADH + UDP-D-glucuronate | cytosol | - | 702444.3.peg.2528 or 702444.3.peg.2983 | -
xylose isomerase | aldehydo-D-xylose ⇌ D-xylulose | cytosol | 5.3.1.5 | 702444.3.peg.4044 | -

Genes: 702444.3.peg.1426, 702444.3.peg.2822, 702444.3.peg.657, 702444.3.peg.1731, 702444.3.peg.655, 702444.3.peg.3850, 702444.3.peg.3685, 702444.3.peg.844, 702444.3.peg.3686, 702444.3.peg.843, 702444.3.peg.550, 702444.3.peg.1732, 702444.3.peg.1407, 702444.3.peg.3852, 702444.3.peg.2528, 702444.3.peg.2983, 702444.3.peg.4044

Subsystem: Pentose and glucuronate interconversions